One subsystem of Path2Models BMID000000140364, a genome-scale metabolic model of Actinobacillus succinogenes (strain ATCC 55618 / 130Z): 11 reactions and 9 genes.
The model assigns no subsystems; reactions are grouped by the KEGG pathway of their KEGG reaction, so a group may be only a fragment of its pathway. Arrows are two-way because the pipeline did not curate directions.

1. L-Isoleucine:oxygen oxidoreductase (deaminating), EC 1.4.3.2
   H2O + L-isoleucine zwitterion + dioxygen <-> NH4(+) + hydrogen peroxide + (S)-3-methyl-2-oxovalerate  (intracellular)
   Genes: Asuc_1698

2. L-Isoleucine:2-oxoglutarate aminotransferase, EC 2.6.1.42, 2.6.1.67
   2-oxoglutarate + L-isoleucine zwitterion <-> (S)-3-methyl-2-oxovalerate + L-glutamate  (intracellular)
   Genes: Asuc_1698 or MetaCyc_GHDX_1769_MONOMER

3. R07603, EC 1.2.4.4
   2 H(+) + (S)-3-methyl-2-oxovalerate + Thiamine diphosphate <-> CO(2) + 2-Methyl-1-hydroxybutyl-TPP  (intracellular)
   Genes: Asuc_0944

4. R07604, EC 1.2.4.4
   H(+) + [Dihydrolipoyllysine-residue (2-methylpropanoyl)transferase] S-(2-methylbutanoyl)dihydrolipoyllysine + Thiamine diphosphate <-> 2-Methyl-1-hydroxybutyl-TPP + Enzyme N6-(lipoyl)lysine  (intracellular)
   Genes: Asuc_0944

5. enzyme N6-(dihydrolipoyl)lysine:NAD+ oxidoreductase, EC 1.8.1.4
   H(+) + NADH(2-) + Enzyme N6-(lipoyl)lysine <-> dihydrolipoylprotein + NAD(+)  (intracellular)
   Genes: Asuc_0944 or Asuc_1566 or Asuc_1567 or Asuc_0942 or Asuc_0943

6. (S)-2-methylbutanoyl-CoA:enzyme N6-(dihydrolipoyl)lysine S-(2-methylbutanoyl)transferase, EC 2.3.1.168
   dihydrolipoylprotein + 2-methylbutanoyl-CoA <-> CoA + [Dihydrolipoyllysine-residue (2-methylpropanoyl)transferase] S-(2-methylbutanoyl)dihydrolipoyllysine  (intracellular)
   Genes: Asuc_0944

7. 3-Hydroxy-2-methylpropanoate:NAD+ oxidoreductase, EC 1.1.1.31, 1.1.1.35
   3-hydroxy-2-isobutyrate + NAD(+) <-> H(+) + NADH(2-) + (S)-methylmalonate semialdehyde  (intracellular)
   Genes: Asuc_0552

8. L-leucine:NAD+ oxidoreductase (deaminating), EC 1.4.1.9
   H(+) + NADH(2-) + NH4(+) + 4-methyl-2-oxopentanoate <-> L-leucine zwitterion + H2O + NAD(+)  (intracellular)
   Genes: Asuc_1698

9. L-Leucine:2-oxoglutarate aminotransferase, EC 2.6.1.42, 2.6.1.6, 2.6.1.67
   4-methyl-2-oxopentanoate + L-glutamate <-> L-leucine zwitterion + 2-oxoglutarate  (intracellular)
   Genes: Asuc_1698 or MetaCyc_GHDX_1769_MONOMER

10. L-Valine:2-oxoglutarate aminotransferase, EC 2.6.1.42, 2.6.1.6
   3-methyl-2-oxobutanoate + L-glutamate <-> L-valine zwitterion + 2-oxoglutarate  (intracellular)
   Genes: Asuc_1698 or Asuc_0783 or MetaCyc_GHDX_1769_MONOMER

11. L-Valine:NAD+ oxidoreductase(deaminating), EC 1.4.1.23, 1.4.1.9
   H(+) + NADH(2-) + NH4(+) + 3-methyl-2-oxobutanoate <-> L-valine zwitterion + H2O + NAD(+)  (intracellular)
   Genes: Asuc_0783 or Asuc_1698

Genes: Asuc_0944, Asuc_1566, Asuc_1567, Asuc_0942, Asuc_0943, Asuc_1698, Asuc_0783, MetaCyc_GHDX_1769_MONOMER, Asuc_0552

Subsystem: Valine, leucine and isoleucine degradation